One subsystem of 1527607.0 (lanl/friendlyNets), a genome-scale metabolic model of Oryzisolibacter propanilivorax: 20 reactions and 25 genes.
The model file names no subsystems; reactions are grouped by the subsystem or pathway that their identifiers have in BiGG, VMH, KEGG or MetaCyc, so a group may be only a fragment of its pathway.

reaction | equation | compartment | EC | gene rule | PMID
ATP:L-aspartate 4-phosphotransferase | ATP + L-Aspartate <-> 4-Phospho-L-aspartate + ADP | cytosol | 2.7.2.4 | SDM40353.1 | -
L-Aspartate-4-semialdehyde:NADP+ oxidoreductase (phosphorylating) | NADPH + H+ + 4-Phospho-L-aspartate -> NADP + Phosphate + L-Aspartate4-semialdehyde | cytosol | 1.2.1.11 | SDM17918.1 | -
L-Homoserine:NAD+ oxidoreductase | L-Homoserine + NAD <-> NADH + H+ + L-Aspartate4-semialdehyde | cytosol | 1.1.1.3 | SDM54012.1 | -
L-Homoserine:NADP+ oxidoreductase | NADP + L-Homoserine <-> NADPH + H+ + L-Aspartate4-semialdehyde | cytosol | 1.1.1.3 | SDM54012.1 | -
glycine:oxygen oxidoreductase (deaminating) | H2O + O2 + Glycine -> Glyoxalate + NH3 + H2O2 | cytosol | 1.4.3.19, 1.4.3.2, 1.4.3.3 | SDM60449.1 | -
D-Glycerate:NADP+ 2-oxidoreductase | NADP + Glycerate <-> Hydroxypyruvate + NADPH + H+ | cytosol | 1.1.1.79, 1.1.1.81 | SDL92696.1 | -
D-Glycerate:NAD+ 2-oxidoreductase | NAD + Glycerate <-> NADH + H+ + Hydroxypyruvate | cytosol | 1.1.1.26, 1.1.1.29, 1.1.1.81 | SDL92696.1 | -
ATP:L-homoserine O-phosphotransferase | ATP + L-Homoserine -> O-Phospho-L-homoserine + ADP + H+ | cytosol | 2.7.1.39 | SDM48099.1 | -
O-phospho-L-homoserine phosphate-lyase (adding water;L-threonine-forming) | H2O + O-Phospho-L-homoserine -> Phosphate + L-Threonine | cytosol | 4.2.3.1, 4.2.99.2 | SDM53999.1 | -
L-threonine ammonia-lyase (2-oxobutanoate-forming) | L-Threonine -> 2-Oxobutyrate + NH3 | cytosol | 4.3.1.19 | SDM05174.1 or SDM69565.1 | -
O-phospho-L-serine phosphohydrolase | phosphoserine + H2O -> Phosphate + L-Serine | cytosol | 3.1.3.3 | SDM53173.1 or SDL97535.1 | -
L-serine ammonia-lyase | L-Serine -> NH3 + Pyruvate | cytosol | 4.2.1.13, 4.3.1.17, 4.3.1.19 | SDM67798.1 or SDM05174.1 or SDM69565.1 | -
5,10-Methylenetetrahydrofolate:glycine hydroxymethyltransferase | H2O + Glycine + 5-10-Methylenetetrahydrofolate <-> Tetrahydrofolate + L-Serine | cytosol | 2.1.2.1 | SDM61104.1 | -
L-serine hydro-lyase [adding 1-C-(indol-3-yl)glycerol 3-phosphate; L-tryptophan and glyceraldehyde-3-phosphate-forming] | L-Serine + Indoleglycerol phosphate -> H2O + L-Tryptophan + Glyceraldehyde3-phosphate | cytosol | 4.2.1.20 | SDM17979.1 and SDM17992.1 | -
S-aminomethyldihydrolipoylprotein:(6S)-tetrahydrofolate aminomethyltransferase (ammonia-forming) | Tetrahydrofolate + S-Aminomethyldihydrolipoylprotein -> NH3 + 5-10-Methylenetetrahydrofolate + Dihydrolipolprotein | cytosol | 2.1.2.10 | SDL94651.1 and SDL94667.1 | -
dihydrolipoylprotein:NAD+ oxidoreductase | Dihydrolipolprotein + NAD <-> Lipoylprotein + NADH + H+ | cytosol | 1.8.1.4 | SDM38685.1 | -
glycine:lipoylprotein oxidoreductase (decarboxylating and acceptor-aminomethylating) | Glycine + H+ + Lipoylprotein -> S-Aminomethyldihydrolipoylprotein + CO2 | cytosol | 1.4.4.2 | SDL94625.1 | -
3-Phospho-D-glycerate:NAD+ 2-oxidoreductase | NAD + 3-Phosphoglycerate <-> 3-Phosphonooxypyruvate + NADH + H+ | cytosol | 1.1.1.95 | SDM40311.1 or SDM72452.1 or SDM10362.1 or SDM22832.1 | -
3-Phosphoserine:2-oxoglutarate aminotransferase | 2-Oxoglutarate + phosphoserine <-> L-Glutamate + 3-Phosphonooxypyruvate | cytosol | 2.6.1.52 | SDM36218.1 | -
choline dehydrogenase | NAD + Choline <-> Betaine aldehyde + NADH + H+ | cytosol | 1.1.1.1 | SDL97417.1 | -

Subsystem: Glycine, serine and threonine metabolism